Synechocystis-fame.v1 (cnapy-org/metabolic-pathway-maps): Nucleotide Salvage Pathway
Organism: an organism or community that the file does not name
40 reactions.
The model file names no subsystems; reactions are grouped by the subsystem or pathway that their identifiers have in BiGG, VMH, KEGG or MetaCyc, so a group may be only a fragment of its pathway.

1. nicotinate-nucleotide adenylyltransferase reversible, EC 2.7.7.1, 2.7.7.18
   ATP + H+ + Nicotinate D-ribonucleotide <-> Diphosphate + Deamino-NAD+  (cytosol)

2. 5'-nucleotidase (AMP), EC 3.1.3.5
   H2O + AMP -> Phosphate + Adenosine  (cytosol)

3. purine-nucleoside phosphorylase (Adenosine), EC 2.4.2.1
   Phosphate + Adenosine <-> Adenine + alpha-D-Ribose 1-phosphate  (cytosol)

4. adenine phosphoribosyltransferase, EC 2.4.2.7, 2.4.2.8
   Adenine + 5-Phospho-alpha-D-ribose 1-diphosphate -> Diphosphate + AMP  (cytosol)

5. thymidylate synthase, EC 2.1.1.45
   5,10-Methylenetetrahydrofolate + dUMP -> 7,8-Dihydrofolate + dTMP  (cytosol)

6. dTMP kinase, EC 2.7.4.12, 2.7.4.13, 2.7.4.9
   ATP + dTMP <-> ADP + dTDP  (cytosol)

7. nucleoside-diphosphate kinase (ATP_dTDP), EC 2.7.4.6
   ATP + dTDP <-> ADP + dTTP  (cytosol)

8. nucleoside-diphosphate kinase (ATP_UDP), EC 2.7.4.6
   ATP + UDP <-> ADP + UTP  (cytosol)

9. Nucleoside triphosphate pyrophosphorylase (utp), EC 3.6.1.8, 3.6.1.9
   H2O + UTP -> H+ + Diphosphate + UMP  (cytosol)

10. UMP kinase, EC 2.7.4.14, 2.7.4.22, 2.7.4.4
   ATP + UMP <-> ADP + UDP  (cytosol)

11. nucleoside-diphosphate kinase (ATP_GDP), EC 2.7.4.6
   ATP + GDP <-> ADP + GTP  (cytosol)

12. pyruvate kinase(3), EC 2.7.1.40
   H+ + GDP + Phosphoenolpyruvate -> GTP + Pyruvate  (cytosol)

13. pyruvate kinase(2), EC 2.7.1.40
   H+ + Phosphoenolpyruvate + UDP -> Pyruvate + UTP  (cytosol)

14. guanylate cyclase, EC 4.6.1.1, 4.6.1.2
   GTP -> Diphosphate + 3',5'-Cyclic GMP  (cytosol)

15. ADPribose diphosphatase, EC 3.6.1.13
   H2O + ADPribose -> 2 H+ + AMP + alpha-D-Ribose 5-phosphate  (cytosol)

16. thymidine kinase (ATP_thymidine), EC 2.7.1.145, 2.7.1.21
   ATP + Thymidine -> ADP + H+ + dTMP  (cytosol)

17. Nucleoside triphosphate pyrophosphorylase (itp), EC 3.6.1.-, 3.6.1.8, 3.6.1.9
   ITP + H2O -> IMP + Diphosphate + H+  (cytosol)

18. ribonucleoside-diphosphate reductase (UDP), EC 1.17.4.1
   UDP + Reduced thioredoxin -> H2O + dUDP + Oxidized thioredoxin  (cytosol)

19. nucleoside-diphosphate kinase (ATP_dUDP), EC 2.7.4.6
   ATP + dUDP <-> ADP + dUTP  (cytosol)

20. uridylate kinase (dUMP), EC 2.7.4.13, 2.7.4.4, 2.7.4.9
   ATP + dUMP <-> ADP + dUDP  (cytosol)

21. Nucleoside triphosphate pyrophosphorylase (gtp), EC 3.6.1.-, 3.6.1.8, 3.6.1.9
   H2O + GTP -> H+ + Diphosphate + GMP  (cytosol)

22. guanylate kinase (GMP_ATP), EC 2.7.4.8
   ATP + GMP <-> ADP + GDP  (cytosol)

23. ribonucleoside-diphosphate reductase (ADP), EC 1.17.4.1
   ADP + Reduced thioredoxin -> H2O + dADP + Oxidized thioredoxin  (cytosol)

24. nucleoside-diphosphate kinase (ATP_dADP), EC 2.7.4.6
   ATP + dADP <-> ADP + dATP  (cytosol)

25. cytidylate kinase (CMP), EC 2.7.4.14, 2.7.4.25
   ATP + CMP <-> ADP + CDP  (cytosol)

26. nucleoside-diphosphate kinase (ATP_CDP), EC 2.7.4.6
   ATP + CDP <-> ADP + CTP  (cytosol)

27. Nucleoside triphosphate pyrophosphorylase (ctp), EC 3.6.1.65, 3.6.1.8, 3.6.1.9
   H2O + CTP -> H+ + Diphosphate + CMP  (cytosol)

28. pyruvate kinase(4), EC 2.7.1.40
   H+ + CDP + Phosphoenolpyruvate -> Pyruvate + CTP  (cytosol)

29. ribonucleoside-diphosphate reductase (CDP), EC 1.17.4.1
   CDP + Reduced thioredoxin -> H2O + dCDP + Oxidized thioredoxin  (cytosol)

30. nucleoside-diphosphate kinase (ATP_dCDP), EC 2.7.4.6
   ATP + dCDP <-> ADP + dCTP  (cytosol)

31. dCTP deaminase, EC 3.5.4.13
   H+ + H2O + dCTP -> Ammonium + dUTP  (cytosol)

32. 5'-nucleotidase (CMP), EC 3.1.3.5, 3.1.3.91
   H2O + CMP -> Phosphate + Cytidine  (cytosol)

33. adenylate kinase, EC 2.7.4.3
   ATP + AMP <-> 2 ADP  (cytosol)

34. ribonucleoside-diphosphate reductase (GDP), EC 1.17.4.1
   GDP + Reduced thioredoxin -> H2O + dGDP + Oxidized thioredoxin  (cytosol)

35. nucleoside-diphosphate kinase (ATP_dGDP), EC 2.7.4.6
   ATP + dGDP <-> ADP + dGTP  (cytosol)

36. Nucleoside triphosphate tripolyhydrolase, EC 3.1.5.1
   H2O + dGTP -> Inorganic triphosphate + Deoxyguanosine  (cytosol)

37. adenylate cyclase, EC 4.6.1.1
   ATP -> Diphosphate + 3',5'-Cyclic AMP, Adenosine 3[-,5[-cyclic monophosphate, Cyclic adenylic acid  (cytosol)

38. AMP nucleosidase, EC 3.2.2.4
   H2O + AMP -> alpha-D-Ribose 5-phosphate + Adenine  (cytosol)

39. Cytosine deaminase, EC 3.5.4.1
   H+ + H2O + Cytosine -> Ammonium + Uracil  (cytosol)

40. uracil phosphoribosyltransferase, EC 2.4.2.9
   5-Phospho-alpha-D-ribose 1-diphosphate + Uracil -> Diphosphate + UMP  (cytosol)